One subsystem of Gut microbiome atlas model msp_0166, a genome-scale metabolic model of Bifidobacterium longum (metagenomic species pangenome msp_0166): 9 reactions.
The model file names no subsystems; reactions are grouped by the subsystem or pathway that their identifiers have in BiGG, VMH, KEGG or MetaCyc, so a group may be only a fragment of its pathway.

reaction | equation | compartment | EC | gene rule | PMID
UDP-N-acetylmuramoyl-L-alanyl-D-glutamyl-L-lysine:alanyl-D-alanine | ATP + Ala-Ala + UDP-N-acetylmuramoyl-L-alanyl-D-glutamyl-L-lysine -> ADP + Phosphate + H+ + UDP-N-acetylmuramoyl-L-alanyl-D-glutamyl-L-lysyl-D-alanyl-D-alanine | cytosol | 6.3.2.10 | - | -
UDP-N-acetylmuramoyl-L-alanyl-D-glutamyl-L-lysine:alanyl-D-alanine | ATP + Ala-Ala + UDP-N-acetylmuramoyl-L-alanyl-gamma-D-glutamyl-L-lysine -> ADP + Phosphate + H+ + UDPMurAc(oyl-L-Ala-D-gamma-Glu-L-Lys-D-Ala-D-Ala) | cytosol | 6.3.2.10 | - | -
UDPMurAc(oyl-L-Ala-D-gamma-Glu-L-Lys-D-Ala-D-Ala):undecaprenyl- | Undecaprenylphosphate + UDPMurAc(oyl-L-Ala-D-gamma-Glu-L-Lys-D-Ala-D-Ala) <-> UMP + MurAc(oyl-L-Ala-D-gamma-Glu-L-Lys-D-Ala-D-Ala)-diphospho- undecaprenol | cytosol | 2.7.8.13 | - | -
UDPMurAc(oyl-L-Ala-D-gamma-Glu-L-Lys-D-Ala-D-Ala):undecaprenyl- | Undecaprenylphosphate + UDP-N-acetylmuramoyl-L-alanyl-D-glutamyl-6-carboxy-L-lysyl-D-alanyl- D-alanine <-> UMP + Undecaprenyl-diphospho-N-acetylmuramoyl-L-alanyl-D-glutamyl-meso-2-6-diaminopimeloyl-D-alanyl-D-alanine | cytosol | 2.7.8.13 | - | -
UDP-N-acetylglucosamine-N-acetylmuramyl-(pentapeptide)pyrophosphoryl-undecaprenol N-acetylglucosamine transferase | UDP-N-acetylglucosamine + Undecaprenyl-diphospho-N-acetylmuramoyl-L-alanyl-D-glutamyl-meso-2-6-diaminopimeloyl-D-alanyl-D-alanine <-> UDP + Undecaprenyl-diphospho-N-acetylmuramoyl--N-acetylglucosamine-L-ala-D-glu-meso-2-6-diaminopimeloyl-D-ala-D-ala | cytosol | 2.4.1.227 | - | -
UDP-N-acetylglucosamine-N-acetylmuramyl-(pentapeptide)pyrophosphoryl-undecaprenol N-acetylglucosamine transferase | UDP-N-acetylglucosamine + MurAc(oyl-L-Ala-D-gamma-Glu-L-Lys-D-Ala-D-Ala)-diphospho- undecaprenol <-> UDP + Undecaprenyl-diphospho-N-acetylmuramoyl-(N-acetylglucosamine)-L-alanyl-gamma-D-glutamyl-L-lysyl-D-alanyl-D-alanine | cytosol | 2.4.1.227 | - | -
Undecaprenyl-diphospho-N-acetylmuramoyl-(N-acetylglucosamine)- | ATP + NH3 + Undecaprenyl-diphospho-N-acetylmuramoyl-(N-acetylglucosamine)-L-alanyl-gamma-D-glutamyl-L-lysyl-D-alanyl-D-alanine -> ADP + Phosphate + H+ + Undecaprenyl-diphospho-N-acetylmuramoyl-(N-acetylglucosamine)-L-alanyl-D-isoglutaminyl-L-lysyl-D-alanyl-D-alanine | cytosol | 6.3.1.2 | - | -
Undecaprenyl-diphosphate phosphohydrolase | H2O + Bactoprenyl diphosphate -> Phosphate + H+ + Undecaprenylphosphate | cytosol | 3.6.1.27 | - | -
L-alanyl-tRNA:undecaprenyl-diphospho-N-acetylmuramoyl-(N-acetylglucosamine)-L-alanyl-gamma-D-glutamyl-L-lysyl-(L-alanyl)-D-alanyl-D-alanine alanyltransferase | L-Alanyl-tRNA + Undecaprenyl-diphospho-N-acetylmuramoyl-(N-acetylglucosamine)-L-alanyl-gamma-D-glutamyl-L-lysyl-(L-alanyl)-D-alanyl-D-alanine <-> tRNA(Ala) + Undecaprenyl-diphospho-N-acetylmuramoyl-(N-acetylglucosamine)-L-alanyl-gamma-D-glutamyl-L-lysyl-(L-alanyl-L-alanyl)-D-alanyl-D-alanine | cytosol | 2.3.2.- | - | -

Subsystem: Peptidoglycan biosynthesis